A KEGG organism pathway
Organism: Gemella sp. ND 6198 (Prokaryotes > Bacteria > Bacilli > Gemella)
The steps and any description are KEGG's general ones. This genome's genes are matched to them by orthology.
Only part of this genome's gene assignments is listed here.

## Reaction sequence 1
1) Pyruvate + Thiamin diphosphate => 2-(alpha-Hydroxyethyl)thiamine diphosphate. Pyruvate + Thiamin diphosphate <=> 2-(alpha-Hydroxyethyl)thiamine diphosphate + CO2 (R00014, EC 1.2.4.1). Catalysed by pyruvate dehydrogenase E1 component subunit alpha: CG018_01250, pdhA (CG018_06920); pyruvate dehydrogenase E1 component subunit beta: CG018_01245, CG018_06925.
2) 2-(alpha-Hydroxyethyl)thiamine diphosphate + Enzyme N6-(lipoyl)lysine <=> [Dihydrolipoyllysine-residue acetyltransferase] S-acetyldihydrolipoyllysine + Thiamin diphosphate (R03270, EC 1.2.4.1). Catalysed by pyruvate dehydrogenase E1 component subunit alpha: CG018_01250, pdhA; pyruvate dehydrogenase E1 component subunit beta: CG018_01245, CG018_06925.
3) [Dihydrolipoyllysine-residue acetyltransferase] S-acetyldihydrolipoyllysine <=> Acetyl-CoA + Enzyme N6-(dihydrolipoyl)lysine. Acetyl-CoA + Enzyme N6-(dihydrolipoyl)lysine <=> CoA + [Dihydrolipoyllysine-residue acetyltransferase] S-acetyldihydrolipoyllysine (R02569, EC 2.3.1.12). Catalysed by pyruvate dehydrogenase E2 component (dihydrolipoyllysine-residue acetyltransferase): CG018_01240, CG018_06930.
* Alternative to steps 1-3: Pyruvate => Acetyl-CoA. Pyruvate + CoA + NAD+ <=> Acetyl-CoA + CO2 + NADH + H+ (R00209, EC 1.2.1.104). Catalysed by pyruvate dehydrogenase E1 component subunit alpha: CG018_01250, pdhA; pyruvate dehydrogenase E1 component subunit beta: CG018_01245, CG018_06925; dihydrolipoyl dehydrogenase: lpdA (CG018_01235), lpdA (CG018_06935); pyruvate dehydrogenase E2 component (dihydrolipoyllysine-residue acetyltransferase): CG018_01240, CG018_06930. Alternatively: 2 Reduced ferredoxin + Acetyl-CoA + CO2 + 2 H+ <=> 2 Oxidized ferredoxin + Pyruvate + CoA (R01196, EC 1.2.7.11). Catalysed by 2-oxoglutarate/2-oxoacid ferredoxin oxidoreductase subunit alpha: CG018_08185; 2-oxoglutarate/2-oxoacid ferredoxin oxidoreductase subunit beta: CG018_08180.
4) Enzyme N6-(dihydrolipoyl)lysine <=> Enzyme N6-(lipoyl)lysine. Enzyme N6-(dihydrolipoyl)lysine + NAD+ <=> Enzyme N6-(lipoyl)lysine + NADH + H+ (R07618, EC 1.8.1.4). Catalysed by dihydrolipoyl dehydrogenase: lpdA.

## Further reactions
* D-Fructose 6-phosphate => D-Fructose 1,6-bisphosphate. ATP + D-Fructose 6-phosphate <=> ADP + D-Fructose 1,6-bisphosphate (R00756, EC 2.7.1.11). Catalysed by 6-phosphofructokinase 1: pfkA (CG018_03355).
* D-Fructose 1,6-bisphosphate <=> Glycerone phosphate + D-Glyceraldehyde 3-phosphate (R01068, EC 4.1.2.13). Catalysed by fructose-bisphosphate aldolase, class II: fba (CG018_07975).
* D-Glyceraldehyde 3-phosphate <=> 3-Phospho-D-glyceroyl phosphate. D-Glyceraldehyde 3-phosphate + Orthophosphate + NAD+ <=> 3-Phospho-D-glyceroyl phosphate + NADH + H+ (R01061, EC 1.2.1.12). Catalysed by glyceraldehyde 3-phosphate dehydrogenase (phosphorylating): gap (CG018_01800), gap (CG018_03585).
* 3-Phospho-D-glyceroyl phosphate <=> 3-Phospho-D-glycerate. ATP + 3-Phospho-D-glycerate <=> ADP + 3-Phospho-D-glyceroyl phosphate (R01512, EC 2.7.2.3). Catalysed by phosphoglycerate kinase: pgk (CG018_03590).
* Phosphoenolpyruvate => Pyruvate. ATP + Pyruvate <=> ADP + Phosphoenolpyruvate (R00200, EC 2.7.1.40). Catalysed by pyruvate kinase: CG018_00730, pyk (CG018_03360).
* D-Fructose 1,6-bisphosphate => D-Fructose 6-phosphate. D-Fructose 1,6-bisphosphate + H2O <=> D-Fructose 6-phosphate + Orthophosphate (R00762, EC 3.1.3.11). Catalysed by fructose-1,6-bisphosphatase III: CG018_03970.
* Pyruvate <=> Phosphoenolpyruvate. ATP + Pyruvate + Orthophosphate <=> AMP + Phosphoenolpyruvate + Diphosphate (R00206, EC 2.7.9.1). Catalysed by pyruvate, orthophosphate dikinase: CG018_00240.
* Acetaldehyde <=> Acetate. Acetaldehyde + NAD+ + H2O <=> Acetate + NADH + H+ (R00710, EC 1.2.1.3). Catalysed by aldehyde dehydrogenase (NAD+): CG018_07065.
* (S)-Lactate <=> Pyruvate. (S)-Lactate + NAD+ <=> Pyruvate + NADH + H+ (R00703, EC 1.1.1.27). Catalysed by L-lactate dehydrogenase: CG018_02480.
* Ethanol <=> Acetaldehyde. Ethanol + NAD+ <=> Acetaldehyde + NADH + H+ (R00754, EC 1.1.1.1). Catalysed by acetaldehyde dehydrogenase / alcohol dehydrogenase: CG018_03070, CG018_03105.

This pathway is Glycolysis / Gluconeogenesis - Gemella sp. ND 6198.
KEGG pathway geq00010
Class: Metabolism > Carbohydrate metabolism

Glycolysis is the process of converting glucose into pyruvate and generating small amounts of ATP (energy) and NADH (reducing power). It is a central pathway that produces important precursor metabolites: six-carbon compounds of glucose-6P and fructose-6P and three-carbon compounds of glycerone-P, glyceraldehyde-3P, glycerate-3P, phosphoenolpyruvate, and pyruvate. Acetyl-CoA, another important precursor metabolite, is produced by oxidative decarboxylation of pyruvate. When the enzyme genes of this pathway are examined in completely sequenced genomes, the reaction steps of three-carbon compounds from glycerone-P to pyruvate form a conserved core module, which is found in almost all organisms and which sometimes contains operon structures in bacterial genomes. Gluconeogenesis is a synthesis pathway of glucose from noncarbohydrate precursors. It is essentially a reversal of glycolysis with minor variations of alternative paths.

## Modules complete in this genome
* Glycolysis, core module involving three-carbon compounds (M00002)
* Pyruvate oxidation, pyruvate => acetyl-CoA (M00307)
